Model Exported from COBRA Toolbox (hongzhonglu/yeast_GEM_multi_omics_analysis): Amino sugar and nucleotide sugar metabolism
Organism: Saccharomyces cerevisiae S288C
4 reactions and 6 genes.

- UDP-N-acetyl-alpha-D-glucosamine => chitin + H+ + UDP in the cytoplasm. chitin synthase, encoded by CHS3 or CHS2 or CHS1.
- alpha-D-glucosamine 6-phosphate + H2O => ammonium + D-fructose 6-phosphate in the cytoplasm. glucosamine-6-phosphate deaminase, no gene assigned.
- NADH + 2 Ferricytochrome b5 <=> H+ + NAD + 2 Ferrocytochrome b5 in the cytoplasm. NADH:ferricytochrome-b5 oxidoreductase, encoded by CBR1 or PGA3. added after new annotation (PR #142)
- NADH + 2 Ferricytochrome b5 <=> H+ + NAD + 2 Ferrocytochrome b5 in the cytoplasm. NADH-cytochrome b5 reductase 1 (EC 1.6.2.2) (Microsomal cytochrome b reductase) (P35), encoded by CBR1 or MCR1 or PGA3. added after new annotation (PR #142)

Genes: CHS3, CHS2, CHS1, CBR1, PGA3, MCR1